One subsystem of SRR22360834_bin.7 (ParkinsonLab/Chicken_microbiome), a genome-scale metabolic model of an organism or community that the file does not name: 5 reactions and 2 genes.

1. D-glucose-6-phosphate aldose-ketose-isomerase, EC 5.3.1.9
   D-glucose-6-phosphate <=> D-fructose-6-phosphate  (cytosol)
   Genes: k141_25388_1694_435

2. beta-D-Glucose 6-phosphate ketol-isomerase, EC 5.3.1.9
   beta-D-Glucose 6-phosphate <=> D-fructose-6-phosphate  (cytosol)
   Genes: k141_25388_1694_435

3. D-Mannose 6-phosphate 1,6-phosphomutase, EC 5.4.2.8, 2.7.5.7
   D-mannose-6-phosphate <=> D-Mannose1-phosphate  (cytosol)
   Genes: k141_14207_11274_9601

4. alpha-D-Glucose 6-phosphate ketol-isomerase, EC 5.3.1.9
   D-glucose-6-phosphate <=> beta-D-Glucose 6-phosphate  (cytosol)
   Genes: k141_25388_1694_435

5. alpha-D-Glucose 6-phosphate ketol-isomerase, EC 5.3.1.9
   6-O-phosphonato-alpha-D-glucopyranose <=> 6-O-phosphonato-beta-D-fructofuranose  (cytosol)
   Genes: k141_25388_1694_435

Genes: k141_25388_1694_435, k141_14207_11274_9601

Subsystem: GDP-mannose biosynthesis